Folate biosynthesis in Arthrobacter aurescens (strain TC1)
Subsystem of Path2Models BMID000000140668, a genome-scale metabolic model of Arthrobacter aurescens (strain TC1). It holds 27 reactions and 28 genes.
The model assigns no subsystems; reactions are grouped by the KEGG pathway of their KEGG reaction, so a group may be only a fragment of its pathway. Arrows are two-way because the pipeline did not curate directions.

1. dihydrofolate:NAD+ oxidoreductase (MNXR14999_i), EC 1.5.1.3
   H(+) + NADH(2-) + folate <-> dihydrofolate(2-) + NAD(+)  (intracellular)
   Genes: AAur_2993

2. 5,6,7,8-tetrahydrofolate:NAD+ oxidoreductase (MNXR14705_i), EC 1.5.1.3
   H(+) + NADH(2-) + dihydrofolate(2-) <-> (6S)-5,6,7,8-tetrahydrofolate + NAD(+)  (intracellular)
   Genes: AAur_2993

3. 5,6,7,8-tetrahydrofolate:NAD+ oxidoreductase (MNXR14706_i), EC 1.5.1.3
   2 H(+) + 2 NADH(2-) + folate <-> (6S)-5,6,7,8-tetrahydrofolate + 2 NAD(+)  (intracellular)
   Genes: AAur_2993

4. 5,6,7,8-tetrahydrofolate:NADP+ oxidoreductase (MNXR1561_i), EC 1.5.1.3
   H(+) + dihydrofolate(2-) + NADPH <-> NADP(+) + (6S)-5,6,7,8-tetrahydrofolate  (intracellular)
   Genes: AAur_2993 or MetaCyc_GI59_1228_MONOMER or MetaCyc_GI59_2992_MONOMER

5. dihydrofolate:NADP+ oxidoreductase (MNXR2269_i), EC 1.5.1.3
   H(+) + NADPH + folate <-> dihydrofolate(2-) + NADP(+)  (intracellular)
   Genes: AAur_2993

6. 7,8-dihydropteroate:L-glutamate ligase (ADP-forming) (MNXR32670_i), EC 6.3.2.12, 6.3.2.17
   H(+) + dihydrofolate(2-) + ADP + phosphate <-> ATP + L-glutamate + 7,8-dihydropteroate  (intracellular)
   Genes: AAur_2373 or MetaCyc_GI59_2373_MONOMER

7. 2-amino-4-hydroxy-6-hydroxymethyl-7,8-dihydropteridine-diphosphate:4-aminobenzoate 2-amino-4-hydroxydihydropteridine-6-methenyltransferase (MNXR55231_i), EC 2.5.1.15
   2-Amino-4-hydroxy-6-hydroxymethyl-7,8-dihydropteridine diphosphate + 4-aminobenzoate <-> diphosphate(3-) + 7,8-dihydropteroate  (intracellular)
   Genes: AAur_0140 or MetaCyc_GI59_140_MONOMER

8. 2-amino-4-hydroxy-6-hydroxymethyl-7,8-dihydropteridine:4-aminobenzoate 2-amino-4-hydroxydihydropteridine-6-methenyltransferase (MNXR1587_i), EC 2.5.1.15
   H2O + 7,8-dihydropteroate <-> 4-aminobenzoate + 2-amino-6-(hydroxymethyl)-7,8-dihydropteridin-4-ol  (intracellular)
   Genes: AAur_0140

9. ATP:2-amino-4-hydroxy-6-hydroxymethyl-7,8-dihydropteridine 6'-pyrophosphotransferase (MNXR55638_i), EC 2.7.6.3
   H(+) + 2-Amino-4-hydroxy-6-hydroxymethyl-7,8-dihydropteridine diphosphate + AMP <-> ATP + 2-amino-6-(hydroxymethyl)-7,8-dihydropteridin-4-ol  (intracellular)
   Genes: AAur_0142 or MetaCyc_GI59_142_MONOMER

10. 2-amino-4-hydroxy-6-(D-erythro-1,2,3-trihydroxypropyl)-7,8-dihydropteridine glycolaldehyde-lyase (MNXR1567_i), EC 4.1.2.25
   7,8-dihydroneopterin <-> glycolaldehyde + 2-amino-6-(hydroxymethyl)-7,8-dihydropteridin-4-ol  (intracellular)
   Genes: AAur_0141 or MetaCyc_GI59_141_MONOMER

11. 4-amino-4-deoxychorismate pyruvate-lyase (MNXR467_i), EC 4.1.3.38
   H(+) + pyruvate + 4-aminobenzoate <-> 4-amino-4-deoxychorismate(1-)  (intracellular)
   Genes: AAur_3654 or MetaCyc_GI59_3653_MONOMER

12. chorismate:L-glutamine aminotransferase (MNXR30623_i), EC 2.6.1.85
   chorismate(2-) + L-glutamine zwitterion <-> 4-amino-4-deoxychorismate(1-) + L-glutamate  (intracellular)
   Genes: AAur_0027 or MetaCyc_GI59_4711_MONOMER or MetaCyc_GI59_4716_MONOMER or MetaCyc_GI59_4270_MONOMER or MetaCyc_GI59_4273_MONOMER or MetaCyc_GI59_4410_MONOMER or MetaCyc_GI59_2301_MONOMER or MetaCyc_GI59_3651_MONOMER

13. Tetrahydrofolyl-[Glu](n):L-glutamate gamma-ligase (ADP-forming) (MNXR36005_i), EC 6.3.2.17
   Tetrahydrofolyl-[Glu](n) + ATP + L-glutamate <-> Tetrahydrofolyl-[Glu](n) + ADP + phosphate  (intracellular)
   Genes: AAur_2373

14. Tetrahydrofolate:L-glutamate gamma-ligase (ADP-forming) (MNXR55940_i), EC 6.3.2.17
   ATP + (6S)-5,6,7,8-tetrahydrofolate + L-glutamate <-> a tetrahydrofolate-glutamate + ADP + phosphate  (intracellular)
   Genes: AAur_2373

15. GTP 8,9-lyase (cyclic pyranopterin monophosphate-forming) (MNXR61132_i), EC 4.1.99.18
   H2O + GTP <-> diphosphate(3-) + cyclic pyranopterin monophosphate hydrate  (intracellular)
   Genes: AAur_1574 or AAur_1579

16. R09395 (MNXR61133_i)
   cyclic pyranopterin monophosphate hydrate + 2 a sulfur acceptor <-> Molybdopterin  (intracellular)
   Genes: AAur_1581

17. R04638 (MNXR1717_i), EC 3.6.1.-, 3.6.1.n4
   H2O + 7,8-dihydroneopterin 3'-triphosphate(4-) <-> H(+) + diphosphate(3-) + 7,8-dihydroneopterin 3'-phosphate(2-)  (intracellular)

18. R04621 (MNXR1716_i), EC 3.6.1.-
   phosphate + 7,8-dihydroneopterin <-> 7,8-dihydroneopterin 3'-phosphate(2-) + H2O  (intracellular)

19. 5,6,7,8-tetrahydrofolate:NADP+ oxidoreductase (MNXR14707_i), EC 1.5.1.3
   2 H(+) + 2 NADPH + folate <-> 2 NADP(+) + (6S)-5,6,7,8-tetrahydrofolate  (intracellular)
   Genes: AAur_2993

20. 7-aminomethyl-7-carbaguanine:NADP+ oxidoreductase (MNXR8748_i), EC 1.7.1.13
   3 H(+) + 7-cyano-7-deazaguanine + 2 NADPH <-> 7-ammoniomethyl-7-deazaguanine + 2 NADP(+)  (intracellular)

21. GTP 8,9-hydrolase (MNXR59148_i), EC 3.5.4.16
   H(+) + H2O + GTP <-> Formamidopyrimidine nucleoside triphosphate  (intracellular)
   Genes: AAur_0139

22. formamidopyrimidine nucleoside triphosphate amidohydrolase (MNXR59764_i), EC 3.5.4.16
   H2O + Formamidopyrimidine nucleoside triphosphate <-> 2 H(+) + formate + triaminopyrimidine triphosphate  (intracellular)
   Genes: AAur_0139

23. 2,5-Diaminopyrimidine nucleoside triphosphate mutase (MNXR59765_i), EC 3.5.4.16
   H(+) + triaminopyrimidine triphosphate <-> 2,5-Diamino-6-(5'-triphosphoryl-3',4'-trihydroxy-2'-oxopentyl)- amino-4-oxopyrimidine  (intracellular)
   Genes: AAur_0139

24. 2-Amino-4-hydroxy-6-(erythro-1,2,3-trihydroxypropyl) dihydropteridine triphosphate hydrolase (MNXR59688_i), EC 3.5.4.16
   H(+) + H2O + 7,8-dihydroneopterin 3'-triphosphate(4-) <-> 2,5-Diamino-6-(5'-triphosphoryl-3',4'-trihydroxy-2'-oxopentyl)- amino-4-oxopyrimidine  (intracellular)
   Genes: AAur_0139

25. 2-Amino-4-hydroxy-6-(erythro-1,2,3-trihydroxypropyl) dihydropteridine triphosphate phosphohydrolase (alkaline optimum) (MNXR603_i), EC 3.1.3.1
   3 H2O + 7,8-dihydroneopterin 3'-triphosphate(4-) <-> 2 H(+) + 3 phosphate + 7,8-dihydroneopterin  (intracellular)
   Genes: AAur_3605

26. 2-amino-4-hydroxy-6-(erythro-1,2,3-trihydroxypropyl) dihydropteridine triphosphate lyase (MNXR4511_i), EC 4.2.3.12
   H(+) + triphosphate(4-) + 6-pyruvoyl-5,6,7,8-tetrahydropterin <-> H(+) + 7,8-dihydroneopterin 3'-triphosphate(4-)  (intracellular)
   Genes: AAur_0790 or MetaCyc_GI59_790_MONOMER

27. 7,8-dihydroneopterin 3'-triphosphate acetaldehyde-lyase (6-carboxy-5,6,7,8-tetrahydropterin and triphosphate-forming) (MNXR19140_i), EC 4.1.2.50
   H(+) + H2O + 7,8-dihydroneopterin 3'-triphosphate(4-) <-> 2 H(+) + 6-carboxy-5,6,7,8-tetrahydropterin + triphosphate(4-) + acetaldehyde  (intracellular)
   Genes: AAur_0790